# Purine metabolism - Cutibacterium acnes TypeIA2 P.acn33
KEGG pathway paz00230
Organism: Cutibacterium acnes TypeIA2 P.acn33 (Prokaryotes > Bacteria > Actinomycetota > Cutibacterium)
Genes are placed on KEGG's reference pathway by orthology. The organism may not use every step.
Class: Metabolism > Nucleotide metabolism

De novo purine biosynthesis, PRPP + glutamine => IMP (module M00048, complete in this genome):
(1) 5-Phospho-alpha-D-ribose 1-diphosphate + L-Glutamine => 5-Phosphoribosylamine. 5-Phosphoribosylamine + Diphosphate + L-Glutamate <=> L-Glutamine + 5-Phospho-alpha-D-ribose 1-diphosphate + H2O (R01072, EC 2.4.2.14). Catalysed by amidophosphoribosyltransferase: TIA2EST2_09585.
(2) 5-Phosphoribosylamine => 5'-Phosphoribosylglycinamide. ATP + 5-Phosphoribosylamine + Glycine <=> ADP + Orthophosphate + 5'-Phosphoribosylglycinamide (R04144, EC 6.3.4.13). Catalysed by phosphoribosylamine---glycine ligase: TIA2EST2_09695.
(3) 5'-Phosphoribosylglycinamide => 5'-Phosphoribosyl-N-formylglycinamide. 10-Formyltetrahydrofolate + 5'-Phosphoribosylglycinamide <=> Tetrahydrofolate + 5'-Phosphoribosyl-N-formylglycinamide (R04325, EC 2.1.2.2). Catalysed by phosphoribosylglycinamide formyltransferase 1: purN (TIA2EST2_08510).
(4) 5'-Phosphoribosyl-N-formylglycinamide => 2-(Formamido)-N1-(5'-phosphoribosyl)acetamidine. ATP + 5'-Phosphoribosyl-N-formylglycinamide + L-Glutamine + H2O <=> ADP + Orthophosphate + 2-(Formamido)-N1-(5'-phosphoribosyl)acetamidine + L-Glutamate (R04463, EC 6.3.5.3). Catalysed by phosphoribosylformylglycinamidine synthase subunit PurQ / glutaminase: TIA2EST2_09665; phosphoribosylformylglycinamidine synthase subunit PurL: TIA2EST2_09620.
(5) 2-(Formamido)-N1-(5'-phosphoribosyl)acetamidine => Aminoimidazole ribotide. ATP + 2-(Formamido)-N1-(5'-phosphoribosyl)acetamidine <=> ADP + Orthophosphate + Aminoimidazole ribotide (R04208, EC 6.3.3.1). Catalysed by phosphoribosylformylglycinamidine cyclo-ligase: TIA2EST2_09580.
(6) Aminoimidazole ribotide => 5-Carboxyamino-1-(5-phospho-D-ribosyl)imidazole. ATP + Aminoimidazole ribotide + HCO3- <=> ADP + Orthophosphate + 5-Carboxyamino-1-(5-phospho-D-ribosyl)imidazole (R07404, EC 6.3.4.18). Catalysed by 5-(carboxyamino)imidazole ribonucleotide synthase: TIA2EST2_08285.
(7) 5-Carboxyamino-1-(5-phospho-D-ribosyl)imidazole <=> 1-(5-Phospho-D-ribosyl)-5-amino-4-imidazolecarboxylate (R07405, EC 5.4.99.18). Catalysed by 5-(carboxyamino)imidazole ribonucleotide mutase: TIA2EST2_08280.
(8) 1-(5-Phospho-D-ribosyl)-5-amino-4-imidazolecarboxylate <=> 1-(5'-Phosphoribosyl)-5-amino-4-(N-succinocarboxamide)-imidazole. ATP + 1-(5-Phospho-D-ribosyl)-5-amino-4-imidazolecarboxylate + L-Aspartate <=> ADP + Orthophosphate + 1-(5'-Phosphoribosyl)-5-amino-4-(N-succinocarboxamide)-imidazole (R04591, EC 6.3.2.6). Catalysed by phosphoribosylaminoimidazole-succinocarboxamide synthase: TIA2EST2_09670.
(9) 1-(5'-Phosphoribosyl)-5-amino-4-(N-succinocarboxamide)-imidazole <=> 1-(5'-Phosphoribosyl)-5-amino-4-imidazolecarboxamide. 1-(5'-Phosphoribosyl)-5-amino-4-(N-succinocarboxamide)-imidazole <=> Fumarate + 1-(5'-Phosphoribosyl)-5-amino-4-imidazolecarboxamide (R04559, EC 4.3.2.2). Catalysed by adenylosuccinate lyase: TIA2EST2_09690.
(10) 1-(5'-Phosphoribosyl)-5-amino-4-imidazolecarboxamide => 1-(5'-Phosphoribosyl)-5-formamido-4-imidazolecarboxamide. 10-Formyltetrahydrofolate + 1-(5'-Phosphoribosyl)-5-amino-4-imidazolecarboxamide <=> Tetrahydrofolate + 1-(5'-Phosphoribosyl)-5-formamido-4-imidazolecarboxamide (R04560, EC 2.1.2.3). Catalysed by phosphoribosylaminoimidazolecarboxamide formyltransferase / IMP cyclohydrolase: purH (TIA2EST2_08505).
(11) 1-(5'-Phosphoribosyl)-5-formamido-4-imidazolecarboxamide <=> IMP. IMP + H2O <=> 1-(5'-Phosphoribosyl)-5-formamido-4-imidazolecarboxamide (R01127, EC 3.5.4.10). Catalysed by phosphoribosylaminoimidazolecarboxamide formyltransferase / IMP cyclohydrolase: purH.

Guanine ribonucleotide biosynthesis, IMP => GDP,GTP (module M00050, complete in this genome):
(1) IMP => Xanthosine 5'-phosphate. IMP + NAD+ + H2O <=> Xanthosine 5'-phosphate + NADH + H+ (R01130, EC 1.1.1.205). Catalysed by IMP dehydrogenase: TIA2EST2_08600, TIA2EST2_08605.
(2) Xanthosine 5'-phosphate => GMP. ATP + Xanthosine 5'-phosphate + Ammonia <=> AMP + Diphosphate + GMP (R01230, EC 6.3.5.2). Catalysed by GMP synthase (glutamine-hydrolysing): TIA2EST2_08585. Alternatively: ATP + Xanthosine 5'-phosphate + L-Glutamine + H2O <=> AMP + Diphosphate + GMP + L-Glutamate (R01231, EC 6.3.5.2). Catalysed by GMP synthase (glutamine-hydrolysing): TIA2EST2_08585.
(3) GMP <=> GDP. ATP + GMP <=> ADP + GDP (R00332, EC 2.7.4.8). Catalysed by guanylate kinase: TIA2EST2_05830.
(4) GDP <=> GTP. ATP + GDP <=> ADP + GTP (R00330, EC 2.7.4.6). Catalysed by nucleoside-diphosphate kinase: TIA2EST2_04060.

Adenine ribonucleotide biosynthesis, IMP => ADP,ATP (module M00049, complete in this genome):
(1) IMP => N6-(1,2-Dicarboxyethyl)-AMP. GTP + IMP + L-Aspartate <=> GDP + Orthophosphate + N6-(1,2-Dicarboxyethyl)-AMP (R01135, EC 6.3.4.4). Catalysed by adenylosuccinate synthase: TIA2EST2_09700.
(2) N6-(1,2-Dicarboxyethyl)-AMP => AMP. N6-(1,2-Dicarboxyethyl)-AMP <=> Fumarate + AMP (R01083, EC 4.3.2.2). Catalysed by adenylosuccinate lyase: TIA2EST2_09690.
(3) AMP <=> ADP. ATP + AMP <=> 2 ADP (R00127, EC 2.7.4.3). Catalysed by adenylate kinase: TIA2EST2_08935.
(4) ADP <=> ATP. ATP + NDP <=> ADP + Nucleoside triphosphate (R00331, EC 2.7.4.6). Catalysed by nucleoside-diphosphate kinase: TIA2EST2_04060.

Deoxyribonucleotide biosynthesis, ADP/GDP/CDP/UDP => dATP/dGTP/dCTP/dUTP (module M00053, complete in this genome):
(1) ADP => dADP. dADP + Thioredoxin disulfide + H2O <=> Thioredoxin + ADP (R02017, EC 1.17.4.1). Catalysed by ribonucleoside-diphosphate reductase alpha chain: TIA2EST2_05010, TIA2EST2_10270; ribonucleoside-diphosphate reductase beta chain: nrdF (TIA2EST2_10275).
(2) dADP <=> dATP. ATP + dADP <=> ADP + dATP (R01137, EC 2.7.4.6). Catalysed by nucleoside-diphosphate kinase: TIA2EST2_04060.
(3) New starting compound: GDP => dGDP. dGDP + Thioredoxin disulfide + H2O <=> GDP + Thioredoxin (R02019, EC 1.17.4.1). Catalysed by ribonucleoside-diphosphate reductase alpha chain: TIA2EST2_05010, TIA2EST2_10270; ribonucleoside-diphosphate reductase beta chain: nrdF.
(4) dGDP <=> dGTP. ATP + dGDP <=> ADP + dGTP (R01857, EC 2.7.4.6). Catalysed by nucleoside-diphosphate kinase: TIA2EST2_04060.
(5) New starting compound: CDP => dCDP. dCDP + Thioredoxin disulfide + H2O <=> Thioredoxin + CDP (R02024, EC 1.17.4.1). Catalysed by ribonucleoside-diphosphate reductase alpha chain: TIA2EST2_05010, TIA2EST2_10270; ribonucleoside-diphosphate reductase beta chain: nrdF.
(6) dCDP => dCTP. ATP + dCDP <=> ADP + dCTP (R02326, EC 2.7.4.6). Catalysed by nucleoside-diphosphate kinase: TIA2EST2_04060.
(7) New starting compound: UDP => dUDP. dUDP + Thioredoxin disulfide + H2O <=> Thioredoxin + UDP (R02018, EC 1.17.4.1). Catalysed by ribonucleoside-diphosphate reductase alpha chain: TIA2EST2_05010, TIA2EST2_10270; ribonucleoside-diphosphate reductase beta chain: nrdF.
(8) dUDP => dUTP. ATP + dUDP <=> ADP + dUTP (R02331, EC 2.7.4.6). Catalysed by nucleoside-diphosphate kinase: TIA2EST2_04060.

Adenine ribonucleotide degradation, AMP => Urate (module M00958, partly present):
(1) AMP => IMP. Reaction R00181. No gene is listed for this step.
(2) IMP => Inosine. IMP + H2O <=> Inosine + Orthophosphate (R01126, EC 3.1.3.5). Catalysed by 5'-nucleotidase: TIA2EST2_10130; 5'-nucleotidase: TIA2EST2_09515.
(3) From the substrate of step 1: AMP => Adenosine. AMP + H2O <=> Adenosine + Orthophosphate (R00183, EC 3.1.3.5). Catalysed by 5'-nucleotidase: TIA2EST2_10130; 5'-nucleotidase: TIA2EST2_09515.
(4) Adenosine => Inosine. Adenosine + H2O <=> Inosine + Ammonia (R01560, EC 3.5.4.4). Catalysed by adenosine deaminase: TIA2EST2_11060; purine-nucleoside/S-methyl-5'-thioadenosine phosphorylase / adenosine deaminase: TIA2EST2_03775.
(5) Inosine <=> Hypoxanthine. Inosine + Orthophosphate <=> Hypoxanthine + alpha-D-Ribose 1-phosphate (R01863, EC 2.4.2.1). Catalysed by purine-nucleoside phosphorylase: TIA2EST2_08380; purine-nucleoside/S-methyl-5'-thioadenosine phosphorylase / adenosine deaminase: TIA2EST2_03775.
(6) Hypoxanthine => Xanthine. Reaction R01768 or R01769. No gene is listed for this step.
(7) Xanthine => Urate. Reaction R02103 or R02107. No gene is listed for this step.

Guanine ribonucleotide degradation, GMP => Urate (module M00959, partly present):
(1) GMP => Guanosine. GMP + H2O <=> Guanosine + Orthophosphate (R01227, EC 3.1.3.5). Catalysed by 5'-nucleotidase: TIA2EST2_10130; 5'-nucleotidase: TIA2EST2_09515.
(2) Guanosine <=> Guanine. Guanosine + Orthophosphate <=> Guanine + alpha-D-Ribose 1-phosphate (R02147, EC 2.4.2.1). Catalysed by purine-nucleoside phosphorylase: TIA2EST2_08380; purine-nucleoside/S-methyl-5'-thioadenosine phosphorylase / adenosine deaminase: TIA2EST2_03775.
(3) Guanine => Xanthine. Reaction R01676. No gene is listed for this step.
(4) Xanthine => Urate. Reaction R02103 or R02107. No gene is listed for this step.

Further reactions:
* D-Ribose 5-phosphate => 5-Phospho-alpha-D-ribose 1-diphosphate. ATP + D-Ribose 5-phosphate <=> AMP + 5-Phospho-alpha-D-ribose 1-diphosphate (R01049, EC 2.7.6.1). Catalysed by ribose-phosphate pyrophosphokinase: TIA2EST2_02575.
* 1-(5'-Phosphoribosyl)-5-amino-4-imidazolecarboxamide <=> 5-Amino-4-imidazolecarboxyamide. 1-(5'-Phosphoribosyl)-5-amino-4-imidazolecarboxamide + Diphosphate <=> 5-Amino-4-imidazolecarboxyamide + 5-Phospho-alpha-D-ribose 1-diphosphate (R04378, EC 2.4.2.7). Catalysed by adenine phosphoribosyltransferase: TIA2EST2_05690.
* Hypoxanthine => IMP. IMP + Diphosphate <=> Hypoxanthine + 5-Phospho-alpha-D-ribose 1-diphosphate (R01132, EC 2.4.2.8). Catalysed by hypoxanthine phosphoribosyltransferase: TIA2EST2_01255.
* Adenine <=> Deoxyadenosine. Deoxyadenosine + Orthophosphate <=> Adenine + 2-Deoxy-D-ribose 1-phosphate (R02557, EC 2.4.2.1). Catalysed by purine-nucleoside phosphorylase: TIA2EST2_08380.
* dAMP <=> dADP. ATP + dAMP <=> ADP + dADP (R01547, EC 2.7.4.3). Catalysed by adenylate kinase: TIA2EST2_08935.
* dAMP <=> Deoxyadenosine. dAMP + H2O <=> Deoxyadenosine + Orthophosphate (R02088, EC 3.1.3.5). Catalysed by 5'-nucleotidase: TIA2EST2_10130; 5'-nucleotidase: TIA2EST2_09515.
* Deoxyadenosine => Deoxyinosine. Deoxyadenosine + H2O <=> Deoxyinosine + Ammonia (R02556, EC 3.5.4.4). Catalysed by adenosine deaminase: TIA2EST2_11060.
* Deoxyinosine <=> Hypoxanthine. Deoxyinosine + Orthophosphate <=> Hypoxanthine + 2-Deoxy-D-ribose 1-phosphate (R02748, EC 2.4.2.1). Catalysed by purine-nucleoside phosphorylase: TIA2EST2_08380.
* AMP <=> Adenine. AMP + Diphosphate <=> Adenine + 5-Phospho-alpha-D-ribose 1-diphosphate (R00190, EC 2.4.2.7). Catalysed by adenine phosphoribosyltransferase: TIA2EST2_05690.
* Inosine => Hypoxanthine. Inosine + H2O <=> Hypoxanthine + D-Ribose (R01770, EC 3.2.2.1). Catalysed by purine nucleosidase: TIA2EST2_10025.
* Adenosine => Adenine. Adenosine + H2O <=> Adenine + D-Ribose (R01245, EC 3.2.2.1). Catalysed by purine nucleosidase: TIA2EST2_10025.
* Adenosine <=> Adenine. Adenosine + Orthophosphate <=> Adenine + alpha-D-Ribose 1-phosphate (R01561, EC 2.4.2.1). Catalysed by purine-nucleoside phosphorylase: TIA2EST2_08380; purine-nucleoside/S-methyl-5'-thioadenosine phosphorylase / adenosine deaminase: TIA2EST2_03775.
* Xanthine => Xanthosine 5'-phosphate. Xanthosine 5'-phosphate + Diphosphate <=> Xanthine + 5-Phospho-alpha-D-ribose 1-diphosphate (R02142, EC 2.4.2.8). Catalysed by hypoxanthine phosphoribosyltransferase: TIA2EST2_01255.
* Xanthosine 5'-phosphate => Xanthosine. Xanthosine 5'-phosphate + H2O <=> Xanthosine + Orthophosphate (R02719, EC 3.1.3.5). Catalysed by 5'-nucleotidase: TIA2EST2_10130; 5'-nucleotidase: TIA2EST2_09515.
* Xanthosine => Xanthine. Xanthosine + H2O <=> Xanthine + D-Ribose (R02143, EC 3.2.2.1). Catalysed by purine nucleosidase: TIA2EST2_10025.
* Xanthosine <=> Xanthine. Xanthosine + Orthophosphate <=> Xanthine + alpha-D-Ribose 1-phosphate (R02297, EC 2.4.2.1). Catalysed by purine-nucleoside phosphorylase: TIA2EST2_08380.
* Carbamoyl phosphate => HCO3- + Ammonia. ATP + Ammonia + HCO3- <=> ADP + Carbamoyl phosphate + H2O (R00150, EC 2.7.2.2). Catalysed by carbamate kinase: TIA2EST2_02855.
* ADP => P1,P4-Bis(5'-adenosyl)tetraphosphate. ADP + ATP <=> Orthophosphate + P1,P4-Bis(5'-adenosyl)tetraphosphate (R00126, EC 2.7.7.53). Catalysed by ATP adenylyltransferase: TIA2EST2_05260.
* ATP => dATP. ATP + Formate <=> dATP + CO2 + H2O (R11634, EC 1.1.98.6). Catalysed by ribonucleoside-triphosphate reductase (formate): TIA2EST2_10360.
* GMP => IMP. IMP + Ammonia + NADP+ <=> GMP + NADPH + H+ (R01134, EC 1.7.1.7). Catalysed by GMP reductase: TIA2EST2_03505.
* Guanosine => Guanine. Guanosine + H2O <=> Guanine + D-Ribose (R01677, EC 3.2.2.1). Catalysed by purine nucleosidase: TIA2EST2_10025.
* Guanine => GMP. GMP + Diphosphate <=> Guanine + 5-Phospho-alpha-D-ribose 1-diphosphate (R01229, EC 2.4.2.8). Catalysed by hypoxanthine phosphoribosyltransferase: TIA2EST2_01255.
* dGTP => dGMP. dGTP + H2O <=> dGMP + Diphosphate (R01855, EC 3.6.1.-). Catalysed by XTP/dITP diphosphohydrolase: TIA2EST2_08130.
* dGMP <=> Deoxyguanosine. dGMP + H2O <=> Deoxyguanosine + Orthophosphate (R01968, EC 3.1.3.5). Catalysed by 5'-nucleotidase: TIA2EST2_10130; 5'-nucleotidase: TIA2EST2_09515.
* dGMP <=> dGDP. ATP + dGMP <=> ADP + dGDP (R02090, EC 2.7.4.8). Catalysed by guanylate kinase: TIA2EST2_05830.
* N6-Succino-2-amino-2'-deoxyadenylate => dZMP. N6-Succino-2-amino-2'-deoxyadenylate <=> dZMP + Fumarate (R12851, EC 4.3.2.2). Catalysed by adenylosuccinate lyase: TIA2EST2_09690.
* dZMP => dZDP. dZMP + ATP <=> dZDP + ADP (R12852, EC 2.7.4.8). Catalysed by guanylate kinase: TIA2EST2_05830.
* dZDP => dZTP. dZDP + ATP <=> dZTP + ADP (R12853, EC 2.7.4.6). Catalysed by nucleoside-diphosphate kinase: TIA2EST2_04060.
* Deoxyguanosine <=> Guanine. Deoxyguanosine + Orthophosphate <=> Guanine + 2-Deoxy-D-ribose 1-phosphate (R01969, EC 2.4.2.1). Catalysed by purine-nucleoside phosphorylase: TIA2EST2_08380.
* dGTP => Deoxyguanosine. dGTP + H2O <=> Deoxyguanosine + Triphosphate (R01856, EC 3.1.5.1). Catalysed by dGTPase: TIA2EST2_04670.
* GTP => Guanosine 3'-diphosphate 5'-triphosphate. ATP + GTP <=> AMP + Guanosine 3'-diphosphate 5'-triphosphate (R00429, EC 2.7.6.5). Catalysed by GTP diphosphokinase / guanosine-3',5'-bis(diphosphate) 3'-diphosphatase: TIA2EST2_05705.
* Guanosine 3'-diphosphate 5'-triphosphate <=> Guanosine 3',5'-bis(diphosphate). Guanosine 3'-diphosphate 5'-triphosphate + H2O <=> Guanosine 3',5'-bis(diphosphate) + Orthophosphate (R03409, EC 3.6.1.11, 3.6.1.40). Catalysed by exopolyphosphatase / guanosine-5'-triphosphate,3'-diphosphate pyrophosphatase: TIA2EST2_02665.
* Guanosine 3',5'-bis(diphosphate) <=> GDP. Guanosine 3',5'-bis(diphosphate) + H2O <=> GDP + Diphosphate (R00336, EC 3.1.7.2). Catalysed by GTP diphosphokinase / guanosine-3',5'-bis(diphosphate) 3'-diphosphatase: TIA2EST2_05705.
* GTP => dGTP. GTP + Formate <=> dGTP + CO2 + H2O (R11633, EC 1.1.98.6). Catalysed by ribonucleoside-triphosphate reductase (formate): TIA2EST2_10360.
* IDP <=> ITP. ATP + IDP <=> ADP + ITP (R00722, EC 2.7.4.6). Catalysed by nucleoside-diphosphate kinase: TIA2EST2_04060.
* ITP => IMP. ITP + H2O <=> IMP + Diphosphate (R00720, EC 3.6.1.66). Catalysed by XTP/dITP diphosphohydrolase: TIA2EST2_08130.
* alpha-D-Ribose 1-phosphate <=> D-Ribose 5-phosphate (R01057, EC 5.4.2.2). Catalysed by phosphoglucomutase: TIA2EST2_05400.
* XTP => Xanthosine 5'-phosphate. XTP + H2O <=> Xanthosine 5'-phosphate + Diphosphate (R02720, EC 3.6.1.66). Catalysed by XTP/dITP diphosphohydrolase: TIA2EST2_08130.
* dIDP <=> dITP. ATP + dIDP <=> ADP + dITP (R03530, EC 2.7.4.6). Catalysed by nucleoside-diphosphate kinase: TIA2EST2_04060.
* dITP => 2'-Deoxyinosine 5'-phosphate. dITP + H2O <=> 2'-Deoxyinosine 5'-phosphate + Diphosphate (R03531, EC 3.6.1.66). Catalysed by XTP/dITP diphosphohydrolase: TIA2EST2_08130.
* Adenylyl sulfate => P1,P4-Bis(5'-adenosyl)tetraphosphate. Adenylyl sulfate + ATP <=> Sulfate + P1,P4-Bis(5'-adenosyl)tetraphosphate (R01618, EC 2.7.7.53). Catalysed by ATP adenylyltransferase: TIA2EST2_05260.

Modules complete in this genome:
* De novo purine biosynthesis, PRPP + glutamine => IMP (M00048)
* Adenine ribonucleotide biosynthesis, IMP => ADP,ATP (M00049)
* Guanine ribonucleotide biosynthesis, IMP => GDP,GTP (M00050)
* Deoxyribonucleotide biosynthesis, ADP/GDP/CDP/UDP => dATP/dGTP/dCTP/dUTP (M00053)
* PRPP biosynthesis, ribose-5P => PRPP (M00005)
